EMBL GEMs Acaryochloris marina MBIC11017: Transport, Outer Membrane
Organism: Acaryochloris marina MBIC11017
7 reactions and 1 gene.
The model file names no subsystems; reactions are grouped by the subsystem or pathway that their identifiers have in BiGG, VMH, KEGG or MetaCyc, so a group may be only a fragment of its pathway.

reaction | equation | compartment | EC | gene rule | PMID
3MBtex: 3-methylbutanoic acid transport via diffusion (extracellular to periplasm) | 3-Methylbutanoic acid [extracellular space] ⇌ 3-Methylbutanoic acid [periplasm] | several | - | - | -
3OXOADPt_ex: 3OXOADPt LPAREN ex RPAREN | 3-Oxoadipate [extracellular space] ⇌ 3-Oxoadipate [periplasm] | several | - | - | -
CATECHOLtex: Catechol transport via diffusion  extracellular to periplasm | Catechol [extracellular space] ⇌ Catechol [periplasm] | several | - | - | -
FEENTERtonex: Fe-enterobactin transport via ton system (extracellular) | Fe-enterobactin [extracellular space] + H+ [periplasm] → H+ [cytosol] + Fe-enterobactin [periplasm] | several | - | - | -
HCO3tex: Bicarbonate transport via diffusion (extracellular to periplasm) | Bicarbonate [extracellular space] ⇌ Bicarbonate [periplasm] | several | - | - | -
HPAtex: 4-hydroxyphenylacetate transport via diffusion (extracellular to periplasm) | 4-Hydroxyphenylacetate [extracellular space] ⇌ 4-Hydroxyphenylacetate [periplasm] | several | - | WP_012165423.1 | -
TTDCAtexi: Tetradecanoate transport via facilitated irreversible diffusion (extracellular to periplasm) | Tetradecanoate (n-C14:0) [extracellular space] → Tetradecanoate (n-C14:0) [periplasm] | several | - | - | -